Porphyrin and chlorophyll metabolism in Bordetella pertussis (strain CS)
Subsystem of Path2Models BMID000000141480, a genome-scale metabolic model of Bordetella pertussis (strain CS). It holds 18 reactions and 15 genes.
The model assigns no subsystems; reactions are grouped by the KEGG pathway of their KEGG reaction, so a group may be only a fragment of its pathway. Arrows are two-way because the pipeline did not curate directions.

- H2O + heme b + Farnesyl diphosphate ⇌ diphosphate(3-) + ferroheme o in the intracellular. protoheme IX farnesyltransferase (EC 2.5.1.-), encoded by BPTD_3680. KEGG R07411.
- ferroheme o ⇌ heme a in the intracellular. R07412, encoded by BPTD_3681. KEGG R07412.
- ATP + L-glutamate + tRNA(Glu) ⇌ diphosphate(3-) + AMP + L-glutamyl-tRNA(Glu) in the intracellular. L-glutamate:tRNA(Glu) ligase (AMP-forming) (EC 6.1.1.17, 6.1.1.24), encoded by BPTD_2946. KEGG R05578.
- H(+) + NADPH + L-glutamyl-tRNA(Glu) ⇌ (S)-4-amino-5-oxopentanoic acid zwitterion + NADP(+) + tRNA(Glu) in the intracellular. L-glutamate-semialdehyde: NADP+ oxidoreductase(L-glutamyl-tRNA(Glu)-forming) (EC 1.2.1.70), encoded by BPTD_0684. KEGG R04109.
- 5-aminolevulinate ⇌ (S)-4-amino-5-oxopentanoic acid zwitterion in the intracellular. (S)-4-Amino-5-oxopentanoate 4,5-aminomutase (EC 5.4.3.8), encoded by BPTD_0310. KEGG R02272.
- 2 H(+) + heme b ⇌ Fe(2+) + Protoporphyrin in the intracellular. protoheme ferro-lyase (protoporphyrin-forming) (EC 4.99.1.1), encoded by BPTD_2460. KEGG R00310.
- H(+) + 2 H(+) + siroheme ⇌ Fe(2+) + sirohydrochlorin in the intracellular. S-Adenosyl-L-methionine:uroporphyrin-III C-methyltransferase (EC 4.99.1.4), encoded by BPTD_1048. KEGG R02864.
- H(+) + NADH(2-) + sirohydrochlorin ⇌ NAD(+) + dihydrosirohydrochlorin in the intracellular. S-Adenosyl-L-methionine:uroporphyrin-III C-methyltransferase (EC 1.3.1.76, 2.1.1.107), encoded by BPTD_1048. KEGG R03947.
- H(+) + 2 S-adenosyl-L-homocysteine + dihydrosirohydrochlorin ⇌ 2 S-adenosyl-L-methionine + uroporphyrinogen III(8-) in the intracellular. S-adenosyl-L-methionine:uroporphyrin-III C-methyltransferase (EC 2.1.1.107), encoded by BPTD_1048 or BPTD_2495. KEGG R03194.
- 2 CO(2) + 2 5'-deoxyadenosine + protoporphyrinogen(2-) + 2 L-methionine zwitterion ⇌ 2 S-adenosyl-L-methionine + coproporphyrinogen III(4-) in the intracellular. coproporphyrinogen-III:S-adenosyl-L-methionine oxidoreductase(decarboxylating) (EC 1.3.99.22), encoded by BPTD_1577 or BPTD_2269. KEGG R06895.
- 2 H(+) + dioxygen + coproporphyrinogen III(4-) ⇌ 2 CO(2) + 2 H2O + protoporphyrinogen(2-) in the intracellular. Coproporphyrinogen:oxygen oxidoreductase(decarboxylating) (EC 1.3.3.3), encoded by BPTD_2269 or BPTD_1577. KEGG R03220.
- 4 H(+) + uroporphyrinogen III(8-) ⇌ 4 CO(2) + coproporphyrinogen III(4-) in the intracellular. Uroporphyrinogen-III carboxy-lyase (EC 4.1.1.37), encoded by BPTD_3248. KEGG R03197.
- 4 H(+) + uroporphyrinogen I ⇌ 4 CO(2) + coproporphyrinogen I in the intracellular. Uroporphyrinogen I carboxy-lyase (EC 4.1.1.37), encoded by BPTD_3248. KEGG R04972.
- H2O + uroporphyrinogen III(8-) ⇌ preuroporphyrinogen(8-) in the intracellular. Hydroxymethylbilane hydro-lyase(cyclizing) (EC 4.2.1.75), encoded by BPTD_2496. KEGG R03165.
- H2O + 4 porphobilinogen(1-) ⇌ 4 NH4(+) + preuroporphyrinogen(8-) in the intracellular. porphobilinogen:(4-[2-carboxyethyl]-3-[carboxymethyl]pyrrol-2-yl)methyltransferase (hydrolysing) (EC 2.5.1.61, 4.2.1.24, 4.3.1.8), encoded by BPTD_2497. KEGG R00084.
- H(+) + 2 H2O + porphobilinogen(1-) ⇌ 2 5-aminolevulinate in the intracellular. 5-aminolevulinate hydro-lyase (adding 5-aminolevulinate and cyclizing; porphobilinogen-forming) (EC 4.2.1.24), encoded by BPTD_3593. KEGG R00036.
- H(+) + ATP + Cob(I)yrinate a,c diamide ⇌ adenosylcob(III)yrinate a,c-diamide + triphosphate(4-) in the intracellular. ATP:cob(I)yrinic acid-a,c-diamide Cobeta-adenosyltransferase (EC 2.5.1.17), encoded by BPTD_3053. KEGG R05220.
- H(+) + cob(I)inamide + ATP ⇌ triphosphate(4-) + adenosylcobinamide in the intracellular. ATP:cobinamide Cobeta-adenosyltransferase (EC 2.5.1.17), encoded by BPTD_3053. KEGG R07268.

Genes: BPTD_1577, BPTD_2269, BPTD_3680, BPTD_2460, BPTD_3248, BPTD_2496, BPTD_1048, BPTD_2495, BPTD_2497, BPTD_3593, BPTD_0310, BPTD_0684, BPTD_2946, BPTD_3053, BPTD_3681